scoGEM: Polysaccharides degradation
Organism: Streptomyces coelicolor A3(2)
3 reactions and 19 genes.
The model file names no subsystems; reactions are grouped by the subsystem or pathway that their identifiers have in BiGG, VMH, KEGG or MetaCyc, so a group may be only a fragment of its pathway.

1. Cellulose degradation (extracellular) (CELLUL_DEGe)
   Cellulose (chain length 500 glc_D assumed) [extracellular] + 499 H2O [cytoplasm] => 250 Cellobiose [extracellular]
   Genes: SCO6548

2. Chitin degradation (chitinase) (CHTNDG)
   Chitin monomer [extracellular] + H2O [cytoplasm] <=> N-Acetyl-D-glucosamine [extracellular] + H+ [extracellular]
   Genes: SCO7263 or SCO0482 or SCO1429 or SCO1444 or SCO5376 or SCO5954 or SCO6345 or SCO5003 or SCO5673 or SCO2833  or SCO6012 or SCO2503 or SCO7225

3. Xylan degradation (extracellular) (XYLAN_DEGe)
   527 H2O [cytoplasm] + Xylan (Oat spelt) [extracellular] => 528 D-Xylose [extracellular]
   Genes: SCO5931 or SCO2292 or SCO1883 or SCO0674 or SCO0105

Genes: SCO6548, SCO7263, SCO0482, SCO1429, SCO1444, SCO5376, SCO5954, SCO6345, SCO5003, SCO5673, SCO2833, SCO6012, SCO2503, SCO7225, SCO5931, SCO2292, SCO1883, SCO0674, SCO0105